One subsystem of AGORA2 Helicobacter pylori HP250BFii, a genome-scale metabolic model of Helicobacter pylori HP250BFii, version 2.01: 10 reactions and 11 genes.
Reactions are grouped by the subsystem they have in other AGORA2 strains.

reaction | equation | compartment | EC | gene rule | PMID
Carbamoyl-Phosphate Synthase (Glutamine-Hydrolysing) | 2 ATP + L-glutamine + H2O + Bicarbonate => 2 ADP + Carbamoyl phosphate + L-glutamate + 2 H+ + phosphate | cytoplasm | 6.3.5.5 | 1159072.3.1079_1.peg or 1159072.3.702_4.peg | -
aspartate carbamoyltransferase | L-aspartate + Carbamoyl phosphate => N-Carbamoyl-L-aspartate + H+ + phosphate | cytoplasm | 2.1.3.2 | 1159072.3.941_5.peg | -
Dihydroorotase | (S)-dihydroorotate + H2O <=> N-Carbamoyl-L-aspartate + H+ | cytoplasm | 3.5.2.3 | 1159072.3.1432_6.peg | -
CTP Synthase (Glutamine) | ATP + L-glutamine + H2O + UTP => ADP + CTP + L-glutamate + 2 H+ + phosphate | cytoplasm | 6.3.4.2 | 1159072.3.961_19.peg | -
dihydoorotic acid dehydrogenase (quinone8) | (S)-dihydroorotate + Ubiquinone-8 => Orotate + Ubiquinol-8 | cytoplasm | 1.3.5.2 | 1159072.3.869_7.peg | -
Orotidine-5-phosphate pyrophosphate phosphoribosyltransferase | Orotate + 5-Phospho-alpha-D-ribose 1-diphosphate => Orotidine 5-phosphate + Diphosphate | cytoplasm | 2.4.2.10 | 1159072.3.727_13.peg | -
Orotidine-5-Phosphate Decarboxylase | H+ + Orotidine 5-phosphate => CO2 + UMP | cytoplasm | 4.1.1.23 | 1159072.3.68_14.peg | -
dihydroorotic acid (menaquinone-8) | (S)-dihydroorotate + Menaquinone 8 => Menaquinol 8 + Orotate | cytoplasm | 1.3.5.2 | 1159072.3.869_7.peg | -
thymidine kinase GTPThymidine | GTP + Thymidine => dTMP + GDP + H+ | cytoplasm | 2.7.1.21 | - | -
yUMP synthetase | alpha-D-Ribose 5-phosphate + uracil <=> H2O + Pseudouridine 5-phosphate | cytoplasm | 4.2.1.70 | (unknown gene and HMPREF1444_RS06290) or unknown genes and HMPREF1444_RS04635 and unknown gene and HMPREF1444_RS08685 and unknown gene) | -

Subsystem: Pyrimidine synthesis